One subsystem of Limosilactobacillus reuteri KUB-AC5 GSMM (r-kasidit/synbio-tutorial), a genome-scale metabolic model of Limosilactobacillus reuteri: 8 reactions and 10 genes.

reaction | equation | compartment | EC | gene rule | PMID
mannitol-1-phosphate 5-dehydrogenase | D-Mannitol 1-phosphate + Nicotinamide adenine dinucleotide <=> D-Fructose 6-phosphate + H+ + Nicotinamide adenine dinucleotide - reduced | cytosol | 1.1.1.17 | AC5u0009GL002062 | -
mannose-6-phosphate isomerase | D-Mannose 6-phosphate <=> D-Fructose 6-phosphate | cytosol | 5.3.1.8 | AC5u0009GL002012 | -
D-fructose 6-phosphate phosphatase | D-Fructose 6-phosphate + H2O => D-Fructose + Phosphate | cytosol | - | AC5u0009GL002089 or AC5u0009GL000581 or AC5u0009GL000639 or AC5u0009GL002157 or AC5u0009GL001752 | -
D-mannitol dehydrogenase | D-Mannitol + Nicotinamide adenine dinucleotide <=> D-Fructose + H+ + Nicotinamide adenine dinucleotide - reduced | cytosol | 1.1.1.67 | AC5u0009GL001852 | -
fructokinase | ATP + D-Fructose => ADP + D-Fructose 6-phosphate + H+ | cytosol | 2.7.1.4, 2.7.1.1 | AC5u0009GL001746 | -
phosphomannomutase | D-Mannose 1-phosphate <=> D-Mannose 6-phosphate | cytosol | 5.4.2.8 | AC5u0009GL000802 | -
D-fructose 1-phosphate phosphatase | H2O + D-Fructose 1-phosphate => D-Fructose + Phosphate | cytosol | - | AC5u0009GL000639 or AC5u0009GL002157 or AC5u0009GL002089 or AC5u0009GL000581 | -
Fructose-bisphosphatase | D-Fructose 1,6-bisphosphate + H2O => D-Fructose 6-phosphate + Phosphate | cytosol | 3.1.3.11 | AC5u0009GL000581 | -

Subsystem: Fructose and mannose metabolism